Biotin metabolism - Bartonella sp. JB63
KEGG pathway barj00780
Organism: Bartonella sp. JB63 (Prokaryotes > Bacteria > Alphaproteobacteria > Bartonella)
Derived from the reference map by orthology, which does not show that the pathway is active here.
Class: Metabolism > Metabolism of cofactors and vitamins

## Pimeloyl-ACP biosynthesis, BioC-BioH pathway, malonyl-ACP => pimeloyl-ACP (module M00572, partly present)
Step 1: Malonyl-[acyl-carrier protein] => Malonyl-[acp] methyl ester. Reaction R09543. No gene is listed for this step.
Step 2: Malonyl-[acp] methyl ester => 3-Ketoglutaryl-[acp] methyl ester. Malonyl-[acp] methyl ester + Malonyl-[acyl-carrier protein] <=> 3-Ketoglutaryl-[acp] methyl ester + CO2 + Acyl-carrier protein (R10115, EC 2.3.1.179, 2.3.1.41). Catalysed by 3-oxoacyl-[acyl-carrier-protein] synthase I: BJB63x_000100; 3-oxoacyl-[acyl-carrier-protein] synthase II: BJB63x_003990, BJB63x_006820, BJB63x_006830.
Step 3: 3-Ketoglutaryl-[acp] methyl ester => 3-Hydroxyglutaryl-[acp] methyl ester. 3-Ketoglutaryl-[acp] methyl ester + NADPH + H+ <=> 3-Hydroxyglutaryl-[acp] methyl ester + NADP+ (R10116, EC 1.1.1.100). Catalysed by 3-oxoacyl-[acyl-carrier protein] reductase: BJB63x_003970.
Step 4: 3-Hydroxyglutaryl-[acp] methyl ester => Enoylglutaryl-[acp] methyl ester. 3-Hydroxyglutaryl-[acp] methyl ester <=> Enoylglutaryl-[acp] methyl ester + H2O (R10117, EC 4.2.1.59). Catalysed by 3-hydroxyacyl-[acyl-carrier-protein] dehydratase: BJB63x_007180.
Step 5: Enoylglutaryl-[acp] methyl ester => Glutaryl-[acp] methyl ester. Enoylglutaryl-[acp] methyl ester + NADPH + H+ <=> Glutaryl-[acp] methyl ester + NADP+ (R10118, EC 1.3.1.10). Catalysed by enoyl-[acyl-carrier protein] reductase I: BJB63x_000090, BJB63x_002800.
Step 6: Glutaryl-[acp] methyl ester => 3-Ketopimeloyl-[acp] methyl ester. Glutaryl-[acp] methyl ester + Malonyl-[acyl-carrier protein] <=> 3-Ketopimeloyl-[acp] methyl ester + CO2 + Acyl-carrier protein (R10119, EC 2.3.1.179, 2.3.1.41). Catalysed by 3-oxoacyl-[acyl-carrier-protein] synthase I: BJB63x_000100; 3-oxoacyl-[acyl-carrier-protein] synthase II: BJB63x_003990, BJB63x_006820, BJB63x_006830.
Step 7: 3-Ketopimeloyl-[acp] methyl ester => 3-Hydroxypimeloyl-[acp] methyl ester. 3-Ketopimeloyl-[acp] methyl ester + NADPH + H+ <=> 3-Hydroxypimeloyl-[acp] methyl ester + NADP+ (R10120, EC 1.1.1.100). Catalysed by 3-oxoacyl-[acyl-carrier protein] reductase: BJB63x_003970.
Step 8: 3-Hydroxypimeloyl-[acp] methyl ester => Enoylpimeloyl-[acp] methyl ester. 3-Hydroxypimeloyl-[acp] methyl ester <=> Enoylpimeloyl-[acp] methyl ester + H2O (R10121, EC 4.2.1.59). Catalysed by 3-hydroxyacyl-[acyl-carrier-protein] dehydratase: BJB63x_007180.
Step 9: Enoylpimeloyl-[acp] methyl ester => Pimeloyl-[acyl-carrier protein] methyl ester. Enoylpimeloyl-[acp] methyl ester + NADPH + H+ <=> Pimeloyl-[acyl-carrier protein] methyl ester + NADP+ (R10122, EC 1.3.1.10). Catalysed by enoyl-[acyl-carrier protein] reductase I: BJB63x_000090, BJB63x_002800.
Step 10: Pimeloyl-[acyl-carrier protein] methyl ester => Pimeloyl-[acyl-carrier protein]. Reaction R09725. No gene is listed for this step.

## Further reactions
- Biotin => Biotinyl-5'-AMP. ATP + Biotin <=> Diphosphate + Biotinyl-5'-AMP (R01074, EC 6.3.4.15). Catalysed by BirA family transcriptional regulator, biotin operon repressor / biotin---[acetyl-CoA-carboxylase] ligase: BJB63x_005770.
- Biotinyl-5'-AMP => Holo-[carboxylase]. Biotinyl-5'-AMP + Apo-[carboxylase] <=> AMP + Holo-[carboxylase] (R05145, EC 6.3.4.15). Catalysed by BirA family transcriptional regulator, biotin operon repressor / biotin---[acetyl-CoA-carboxylase] ligase: BJB63x_005770.
